One subsystem of 1334_or_mb1_mdr_rdr_dp_mb2_lib_bz_fix (JorgeAEP/JorgeEspejel_MasterThesis), a genome-scale metabolic model of an organism or community that the file does not name: 3 reactions and 1 gene.
The model file names no subsystems; reactions are grouped by the subsystem or pathway that their identifiers have in BiGG, VMH, KEGG or MetaCyc, so a group may be only a fragment of its pathway.

1. Dihydropyrimidinase (5,6-dihydrouracil), EC 3.5.2.2
   5,6-dihydrouracil + H2O => N-Carbamoyl-beta-alanine + H+  (cytosol)
   Genes: BIPGIN_01657

2. Dihydropyrimidinase (dihydrothymine), EC 3.5.2.2
   5,6-Dihydrothymine + H2O => 3-Ureidoisobutyrate + H+  (cytosol)
   Genes: BIPGIN_01657

3. Dihydrothymin dehydrogenase (NADP), EC 1.3.1.2
   5,6-Dihydrothymine + NADP+ <=> H+ + NADPH + Thymine  (cytosol)

Subsystem: Pyrimidine catabolism